Reactions with no subsystem in Gardnerella vaginalis
Subsystem of 2702.337 (emmamglass/bacterialvaginosis_interactions), a genome-scale metabolic model of Gardnerella vaginalis. It holds 83 reactions and 41 genes.
Identifiers like mro:MROS_1678 are KEGG genes, often of other species, which seem to stand in for this genome's matching genes.

1. ATP:N-acetyl-D-glucosamine 1-phosphotransferase (rxn15882_c), EC 2.7.1.162
   N-Acetyl-beta-D-glucosamine + ATP <-> 2-acetamido-2-deoxy-1-O-phosphonato-alpha-D-glucopyranose + ADP + H+  (cytosol)
   Genes: mro:MROS_1678 or cgrn:4412665_01849

2. N-Acetylmuramoyl-Ala amidohydrolase (rxn02875_c), EC 3.5.1.28
   N-Acetylmuramoyl-Ala + H2O <-> N-Acetyl-D-muramoate + L-Alanine  (cytosol)
   Genes: aur:HMPREF9243_1865 or aft:BBF96_05200 or lbh:Lbuc_2119 or cth:Cthe_0605

3. aminopeptidase (ala-his) (rxn30239_c)
   L-ala-L-his + H2O <-> L-Histidine + L-Alanine  (cytosol)

4. aminopeptidase (ala-gln) (rxn30241_c)
   L-ala-L-gln + H2O <-> L-Alanine + L-Glutamine  (cytosol)

5. aminopeptidase (met-ala) (rxn30247_c)
   L-met-L-ala + H2O <-> L-Alanine + L-Methionine  (cytosol)

6. aminopeptidase (ala-leu) (rxn30240_c)
   L-ala-L-leu + H2O <-> L-Alanine + L-Leucine  (cytosol)

7. Protein biosynthesis (protein_rxn)
   0.5 L-Alanine + 0.25 L-Arginine + 0.5 L-Asparagine + 0.5 L-Aspartate + 0.05 L-Cysteine + 0.25 L-Glutamine + 0.5 L-Glutamate + 0.5 Glycine + 0.05 L-Histidine + 0.5 L-Isoleucine + 0.5 L-Leucine + 0.5 L-Lysine + 0.25 L-Methionine + 0.5 L-Phenylalanine + 0.25 L-Proline + 0.5 L-Serine + 0.5 L-Threonine + 0.05 L-Tryptophan + 0.25 L-Tyrosine + 0.5 L-Valine + H2O + 20 ATP -> Protein biosynthesis + 20 ADP + 20 Phosphate  (cytosol)

8. Biomass Reaction (biomass_GmPos)
   0.4 Protein biosynthesis + 0.15 RNA transcription + 0.05 DNA replication + 0.05 Lipid + 0.2 Cell Wall polymer + 0.2 Cofactor Pool + 20 H2O + 20 ATP -> Biomass + 20 ADP + 20 Phosphate  (cytosol)

9. Fructokinase (rxn33497_c), EC 2.7.1.1, 2.7.1.4
   ATP + D-Fructose <-> D-fructose-6-phosphate + ADP + H+  (cytosol)
   Genes: gvh:HMPREF9231_0350

10. Os03g0599800 protein (rxn21936_c), EC 5.4.99.30
   UDP-L-arabinofuranose <-> UDP-L-arabinose  (cytosol)
   Genes: lacy:A4V08_23345 or gvg:HMPREF0421_20414

11. Alpha-Amylase, Amy3, Putative / 1,4-Alpha-D-Glucan Glucanohydrolase, Putative (rxn31228_c), EC 3.2.1.1
   Starch <-> Dextrin  (cytosol)
   Genes: gvg:HMPREF0421_20579 or gvg:HMPREF0421_20243

12. ATP:adenylylsulfate 3'-phosphotransferase (rxn03372_c), EC 2.7.1.25
   Adenylylselenate + ATP <-> 3'-Phosphoadenylylselenate + ADP + H+  (cytosol)
   Genes: gak:X907_0578 or rpe:RPE_1761 or azt:TSH58p_03810 or abq:ABAZ39_06030 or pmob:HG718_01310

13. dTDPglucose 4-epimerase (rxn32605_c), EC 5.1.3.2
   dTDPglucose <-> dTDP-galactose  (cytosol)
   Genes: con:TQ29_09885 or gva:HMPREF0424_1119

14. Pled (rxn26310_c), EC 2.7.7.65
   2 GTP <-> cdiGMP + 2 PPi + 2 H+  (cytosol)
   Genes: bmx:BMS_2753 or dto:TOL2_C38020 or pcay:FRD00_28285 or cap:CLDAP_13880 or mbu:Mbur_1899

15. CTP:tRNA cytidylyltransferase (rxn16221_c), EC 2.7.7.72
   CTP + tRNA with a 3' cytidine <-> tRNA with a 3' CC + PPi + H+  (cytosol)
   Genes: scd:Spica_1403

16. ATP:tRNA adenylyltransferase (rxn16223_c), EC 2.7.7.72
   tRNA with a 3' CC + ATP <-> tRNA with a 3' CCA end + PPi + H+  (cytosol)
   Genes: scd:Spica_1403

17. Cyanoglycoside glucohydrolase (rxn32425_c), EC 3.2.1.21
   Cyanoglycoside + H2O <-> Cyanohydrin + D-Glucose  (cytosol)
   Genes: now:GBF35_11770

18. B-Galactosidase (rxn29965_c), EC 3.2.1.108, 3.2.1.23
   Galactose + D-Glucose -> LACT + H2O  (cytosol)
   Genes: lrs:PX52LOC_03356 or nao:Y958_30200

19. Atp:L-Selenomethione S-Adenosyltransferase (rxn03264_c), EC 2.5.1.6
   Selenomethionine + H2O + ATP <-> Se-Adenosylselenomethionine + Phosphate + PPi + H+  (cytosol)
   Genes: gvh:HMPREF9231_0802

20. Monocarboxylic acid amide amidohydrolase (rxn06522_c), EC 3.5.1.4
   Monocarboxylic acid amide + H2O <-> Carboxylic acid + NH3  (cytosol)
   Genes: lagg:B0E33_10030 or vei:Veis_0353

21. biotin carboxylase (rxn34708_c), EC 6.3.4.14
   ATP + H2CO3 + Holo-[carboxylase] <-> Carboxybiotin-carboxyl-carrier protein + ADP + Phosphate + H+  (cytosol)
   Genes: gvg:HMPREF0421_21230

22. R05617_c (rxn31476_c)
   14 Farnesylfarnesylgeraniol + 37 1-4-Dihydroxy-2-naphthoate <-> 47 2dmmq7 + 27 CO2 + 14 PPi + 135 H+  (cytosol)
   Genes: gvh:HMPREF9231_0993

23. Se-Adenosylselenohomocysteine hydrolase (rxn03378_c), EC 3.3.1.1
   Se-Adenosylselenohomocysteine + H2O <-> Selenohomocysteine + Adenosine  (cytosol)
   Genes: gvh:HMPREF9231_1173

24. Glucose 6-Phosphate Dehydrogenase (G6P-A) (rxn35355_c), EC 1.1.1.49
   NADP + 6-O-phosphonato-alpha-D-glucopyranose <-> NADPH + H+ + 6-phospho-D-glucono-1-5-lactone  (cytosol)
   Genes: gvg:HMPREF0421_21326

25. (S)-2-Acetolactate pyruvate-lyase (carboxylating) (rxn34626_c), EC 2.2.1.6
   2-Hydroxyethyl-ThPP + Pyruvate <-> (2S)-2-hydroxy-2-methyl-3-oxobutanoate + TPP  (cytosol)
   Genes: gvh:HMPREF9231_0674

26. (S)-2-Aceto-2-hydroxybutanoate pyruvate-lyase (carboxylating) (rxn31792_c), EC 2.2.1.6
   2-Oxobutyrate + 2-Hydroxyethyl-ThPP <-> 2-Aceto-2-hydroxybutanoate + TPP  (cytosol)
   Genes: gvh:HMPREF9231_0674

27. 2-Acetolactate pyruvate-lyase (carboxylating) (rxn33391_c), EC 2.2.1.6
   Pyruvate + 2-Hydroxyethyl-ThPP <-> TPP + ALCTT  (cytosol)
   Genes: gvh:HMPREF9231_0674

28. O3-Acetyl-L-serine acetate-lyase (adding hydrogen sulfide) (rxn33241_c), EC 2.5.1.47, 2.5.1.49
   H2S2O3 + O-Acetyl-L-serine + trdrd <-> Acetate + H+ + Sulfite + L-Cysteine + trdox  (cytosol)
   Genes: pfla:Pflav_073950 or gvg:HMPREF0421_21031

29. Citrate Oxaloacetate-Lyase (Forming Acetate From The Pro-S Carboxymethyl Group Of Citrate) (rxn00265_c), EC 4.1.3.6
   Citrate <-> Acetate + Oxaloacetate  (cytosol)

30. Amp,Sulfite:Thioredoxin-Disulfide Oxidoreductase(Adenosine-5'-Phosphosulfate-Forming) (rxn05256_c), EC 1.8.4.10
   APS + trdrd <-> AMP + H+ + Sulfite + trdox  (cytosol)

31. Hydrogen Sulfide Nadp Oxidoreductase (rxn31408_c)
   3 H2O + NADP + H2S <-> NADPH + 5 H+ + Sulfite  (cytosol)

32. biotin synthase (ala-L producing) (rxn10089_c)
   L-Cysteine + Dethiobiotin -> L-Alanine + 2 H+ + BIOT  (cytosol)

33. Cofactor Pool (cofactor_rxn)
   0.005 ABEE + 0.005 Ca2+ + 0.005 BIOT + 0.005 PAN + 0.005 Pyridoxol + 0.005 Folate + 0.005 Nicotinamide + 0.005 Riboflavin + 0.005 Thiamin + 0.005 Co2+ + 0.005 Mn2+ + 0.005 Mg + 0.005 Na+ + 0.005 Fe2+ + 0.005 K+ + 0.005 Cl- + 0.005 Acetyl-CoA + 0.0005 CoA + 0.0005 FAD + 0.005 NAD + 0.005 NADH + 0.005 NADP + 0.005 NADPH + 0.005 ATP + 0.005 ADP + 0.5 Phosphate + 0.005 PPi + 0.005 GTP + 0.005 GDP -> Cofactor Pool  (cytosol)

34. tRNA-guanine:queuine tRNA-ribosyltransferase (rxn06485_c), EC 2.4.2.29
   Base Q + tRNA guanine <-> tRNA queuine + Guanine  (cytosol)
   Genes: gvh:HMPREF9231_0066

35. Sodium Pump (rxn18910_c), EC 3.6.3.9, 7.2.2.l
   H2O [extracellular] + 2 K+ [extracellular] + 3 Na+ [extracellular] + ATP [cytosol] <-> 2 K+ [cytosol] + 3 Na+ [cytosol] + ADP [cytosol] + Phosphate [cytosol] + H+ [cytosol]

36. RNA transcription (rna_rxn)
   0.5 CTP + 0.5 UTP + 2 ATP + 0.5 GTP + H2O -> RNA transcription + 2 ADP + 2 Phosphate + PPi  (cytosol)

37. diacylglycerol kinase (n-C16:0) (rxn34879_c), EC 2.7.1.107
   1,2-Diacyl-sn-glycerol dihexadecanoyl + ATP <-> 1,2-dihexadecanoyl-sn-glycerol 3-phosphate + ADP  (cytosol)

38. Phospholipase A1 (phosphatidate, n-C16:0) (periplasm) (rxn09126_c), EC 3.1.1.32
   H2O + 1,2-dihexadecanoyl-sn-glycerol 3-phosphate <-> 2-hexadecanoyl-sn-glycerol 3-phosphate + H+ + Palmitate  (cytosol)

39. Lysophospholipase L2 (2-acylglycerophosphotidate, n-C16:0) (rxn08820_c), EC 3.1.1.5
   H2O + 2-hexadecanoyl-sn-glycerol 3-phosphate <-> 2 H+ + Glycerol-3-phosphate + Palmitate  (cytosol)

40. Phosphatidylglycerol synthase (n-C14:0) (rxn09109_c), EC 2.7.8.5
   CDP-1,2-ditetradecanoylglycerol + Glycerol-3-phosphate <-> Phosphatidylglycerophosphate ditetradecanoyl + CMP  (cytosol)

41. Lipid composition (lipid_rxn)
   0.005 Phosphatidylglycerol dioctadecanoyl + 0.005 Diglucosyl-1,2 dipalmitoylglycerol + 0.005 Monoglucosyl-1,2 dipalmitoylglycerol + 0.005 Phosphatidylglycerophosphate ditetradecanoyl + 0.005 Phosphatidylglycerophosphate dihexadecanoyl + 0.005 Diglucosyl-1,2 dimyristoylglycerol + 0.005 Monoglucosyl-1,2 dimyristoylglycerol -> Lipid  (cytosol)

42. Phosphatidylglycerol synthase (n-C16:0) (rxn09111_c), EC 2.7.8.5
   CDP-1,2-dihexadecanoylglycerol + Glycerol-3-phosphate <-> Phosphatidylglycerophosphate dihexadecanoyl + CMP  (cytosol)

43. glycerol-3-phosphate acyltransferase (C14:0) (rxn08547_c), EC 2.3.1.15
   Glycerol-3-phosphate + Myristoyl-ACP <-> ACP + 1-tetradecanoyl-sn-glycerol 3-phosphate  (cytosol)

44. 1-tetradecanoyl-sn-glycerol 3-phosphate O-acyltransferase (n-C14:0) (rxn08084_c), EC 2.3.1.51
   1-tetradecanoyl-sn-glycerol 3-phosphate + H+ + Myristoyl-ACP <-> 1,2-ditetradecanoyl-sn-glycerol 3-phosphate + ACP  (cytosol)

45. diacylglycerol kinase (n-C14:0) (rxn08295_c), EC 2.7.1.107
   1,2-Diacyl-sn-glycerol ditetradecanoyl + ATP <-> 1,2-ditetradecanoyl-sn-glycerol 3-phosphate + ADP  (cytosol)

46. CDP-Diacylglycerol pyrophostatase (n-C14:0) (rxn08200_c), EC 3.6.1.26
   CDP-1,2-ditetradecanoylglycerol + H2O <-> CMP + H+ + 1,2-ditetradecanoyl-sn-glycerol 3-phosphate  (cytosol)

47. CDP-Diacylglycerol pyrophostatase (n-C16:0) (rxn08202_c), EC 3.6.1.26
   CDP-1,2-dihexadecanoylglycerol + H2O <-> CMP + H+ + 1,2-dihexadecanoyl-sn-glycerol 3-phosphate  (cytosol)

48. UDP-N-acetylmuramate:L-alanyl-gamma-D-glutamyl-meso-diaminopimelate-D-alanine ligase (rxn09360_c)
   L-alanine-D-glutamate-meso-2,6-diaminoheptanedioate-D-alanine + ATP + UDP-MurNAc <-> UDP-N-acetylmuramoyl-L-alanyl-D-gamma-glutamyl-meso-2,6-diaminopimelate-D-alanine + ADP + Phosphate + H+  (cytosol)

49. UDP-N-acetylmuramoyl-L-alanyl-D-gamma-glutamyl-meso-2,6-diaminopimelate-D-alanine L,D-carboxypeptidase (rxn09359_c)
   UDP-N-acetylmuramoyl-L-alanyl-D-gamma-glutamyl-meso-2,6-diaminopimelate-D-alanine + H2O <-> D-Alanine + UDP-N-acetylmuramoyl-L-alanyl-D-gamma-glutamyl-meso-2-6-diaminopimelate  (cytosol)

50. Pyruvate Oxidase (2) (rxn10878_c)
   H2O + 1.5 O2 + Phosphate + Pyruvate + H+ <-> CO2 + 2 H2O2 + Acetylphosphate  (cytosol)

51. Pyridoxal 5'-Phosphate Synthase (Glutamine Hydrolyzing) (rxn23024_c), EC 4.3.3.6
   NH3 + ribose-5-phosphate + Glyceraldehyde3-phosphate -> Pyridoxal phosphate + 4 H2O + Phosphate + H+  (cytosol)

52. Decaprenyl diphosphate synthase (rxn39069_c)
   7 Isopentenyldiphosphate + Farnesyldiphosphate <-> 7 PPi + 7 H+ + (E,E,E,E,E,E,E,Z,Z) Decaprenyl diphosphate  (cytosol)

53. undecaprenyl-diphosphate synthase (rxn30323_c)
   (E,E,E,E,E,E,E,Z,Z) Decaprenyl diphosphate + Isopentenyldiphosphate <-> PPi + H+ + Bactoprenyl diphosphate  (cytosol)

54. UTP:D-fructose-6-phosphate 1-phosphotransferase (rxn15065_c), EC 2.7.1.11
   UTP + 6-O-phosphonato-beta-D-fructofuranose <-> UDP + H+ + 1,6-di-O-phosphonato-beta-D-fructofuranose  (cytosol)

55. Hydrogen selenide:NADP+ oxidoreductase (rxn06418_c), EC 1.8.1.2
   3 H2O + 3 NADPH + Selenide <-> 3 NADP + 10 H+ + Selenite  (cytosol)

56. Hydrogen-sulfide:ferredoxin oxidoreductase (rxn11987_c), EC 1.8.7.1
   3 H2O + Selenide + 6 Oxidizedferredoxin <-> 7 H+ + Selenite + 6 Reducedferredoxin  (cytosol)

57. Fatty acid oxidation (double bond on odd num. carbon), peroxisomal (rxn09471_c)
   6 H2O + 6 NAD + 5 O2 + 6 CoA + Tetradecenoyl-CoA <-> 6 NADH + 7 Acetyl-CoA + 5 H2O2 + 7 H+  (cytosol)

58. fatty acid oxidation (tetradecansoyl-CoA), peroxisomal (rxn09463_c)
   Lignoceroyl-CoA + 3 H2O + 3 NAD + 3 O2 + 3 CoA <-> 3 NADH + 3 Acetyl-CoA + 3 H2O2 + 3 H+ + strcoa  (cytosol)

59. (E)-Octaprenyl-Diphosphate:Isopentenyl-Diphosphate Octaprenyltranstransferase (rxn05028_c), EC 2.5.1.-, 2.5.1.84, 2.5.1.85
   Isopentenyldiphosphate + Farnesylfarnesylgeraniol -> Solanesyl diphosphate + PPi + H+  (cytosol)

60. OPPSYN-RXN (rxn38904_c), EC 2.5.1.-
   Isopentenyldiphosphate + Solanesyl diphosphate -> (2E,6E,10E,14E,18E,22E,26E,30E,34E)-3,7,11,15,19,23,27,31,35,39-decamethyltetraconta-2,6,10,14,18,22,26,30,34,38-decaen-1-yl diphosphate + PPi + H+  (cytosol)

61. undecaprenyl-diphosphate synthase (rxn30322_c)
   Isopentenyldiphosphate + (2E,6E,10E,14E,18E,22E,26E,30E,34E)-3,7,11,15,19,23,27,31,35,39-decamethyltetraconta-2,6,10,14,18,22,26,30,34,38-decaen-1-yl diphosphate -> PPi + H+ + Bactoprenyl diphosphate  (cytosol)

62. fatty-acid--CoA ligase (n-C24:0), peroxisomal (rxn09446_c)
   ATP + CoA + tetracosanoate -> Lignoceroyl-CoA + PPi + AMP + H+  (cytosol)

63. DNA replication (dna_rxn)
   dATP + 0.5 dCTP + TTP + 0.5 dGTP + 4 ATP + H2O -> DNA replication + 4 ADP + 4 Phosphate + PPi  (cytosol)

64. AcylCarrierProteinSynthase (rxn21132_c)
   H2O + CoA -> Adenosine 3-5-bisphosphate + 2 H+ + Phosphopantetheine  (cytosol)

65. 3'(2'),5'-BISPHOSPHATE-NUCLEOTIDASE-RXN (rxn32810_c), EC 3.1.3.7
   Adenosine 3-5-bisphosphate + H2O -> Phosphate + AMP  (cytosol)
   Genes: kst:KSMBR1_2007 or gvg:HMPREF0421_20492 or dal:Dalk_2742

66. Phospholipase A1 (phosphatidylglycerol, n-C18:0) (periplasm) (rxn09142_c), EC 3.1.1.32
   H2O + Phosphatidylglycerol dioctadecanoyl <-> H+ + ocdca + 2-Acyl-sn-glycero-3-phosphoglycerol octadecanoyl  (cytosol)

67. Lysophospholipase L2 (2-acylglycerophosphoglycerol, n-C18:0) (rxn08850_c), EC 3.1.1.5
   2-Acyl-sn-glycero-3-phosphoglycerol octadecanoyl + H2O <-> Glycerophosphoglycerol + H+ + ocdca  (cytosol)

68. myristoyl-UDP-glucosyltransferase (monoglucosyl) (rxn10281_c)
   UDP-glucose + 1,2-Diacyl-sn-glycerol ditetradecanoyl <-> UDP + Monoglucosyl-1,2 dimyristoylglycerol  (cytosol)

69. myristoyl-UDP-glucosyltransferase (diglucosyl) (rxn10272_c)
   Monoglucosyl-1,2 dimyristoylglycerol + UDP-glucose <-> Diglucosyl-1,2 dimyristoylglycerol + UDP  (cytosol)

70. protoporphyrinogen oxidase anaerobic (rxn13893_c)
   ProtoporphyrinogenIX <-> 6 H+ + Protoporphyrin  (cytosol)

71. Protoporphyrinogen oxidase (rxn28460_c), EC 1.3.3.4
   3 O2 + 6 H+ + ProtoporphyrinogenIX <-> 6 H2O + Protoporphyrin  (cytosol)

72. Peptidoglycan synthesis (peptidoglycan_rxn)
   Undecaprenyl-diphospho-N-acetylmuramoyl-(N-acetylglucosamine)-L-alanyl-gamma-D-glutamyl-L-lysyl-D-alanyl-D-alanine + Undecaprenyl-diphospho-N-acetylmuramoyl--N-acetylglucosamine-L-ala-D-glu-meso-2-6-diaminopimeloyl-D-ala-D-ala + 4 ATP + H2O -> generic peptidoglycan (mass) + Bactoprenyl diphosphate + 0.5 D-Alanine + 4 ADP + 4 Phosphate  (cytosol)

73. Gram positive cell wall biosynthesis (GmPos_cellwall)
   0.05 Teichoic acid + 1.5 generic peptidoglycan (mass) -> Cell Wall polymer  (cytosol)

74. aminopeptidase (pro-gly) (rxn08133_c), EC 3.4.11.2
   L-Prolinylglycine + H2O -> Glycine + 2 H+ + L-Proline  (cytosol)

75. palmitoyl-UDP-glucosyltransferase (monoglucosyl) (rxn10280_c)
   UDP-glucose + 1,2-Diacyl-sn-glycerol dihexadecanoyl <-> UDP + Monoglucosyl-1,2 dipalmitoylglycerol  (cytosol)

76. palmitoyl-UDP-glucosyltransferase (diglucosyl) (rxn10271_c)
   UDP-glucose + Monoglucosyl-1,2 dipalmitoylglycerol <-> UDP + Diglucosyl-1,2 dipalmitoylglycerol  (cytosol)

77. L-Aspartate:ammonia ligase (ADP-forming) (rxn00339_c), EC 6.3.1.4
   ATP + NH3 + L-Aspartate -> L-Asparagine + ADP + Phosphate + H+  (cytosol)

78. Teichoic acid biosynthesis (teichoicacid_rxn)
   N-Acetyl-beta-D-mannosaminyl-1,4-N-acetyl-D- glucosaminyldiphosphoundecaprenol + CDPglycerol -> CMP + Teichoic acid  (cytosol)

79. rxn11511 (rxn11511_c), EC 3.5.-.-
   H2O + Fructoselysine 6-phosphate <-> L-Lysine + D-glucose-6-phosphate  (cytosol)

80. 5',5'''-P-1,P-4-tetraphosphate phosphorylase (rxn12854_c)
   ADP + GTP + H+ <-> H2O + Phosphate + AppppA  (cytosol)

81. Nicotinate Nucleotide Pyrophosphate Phosphoribosyltransferase Carboxylating (rxn31437_c)
   H+ + 5 PRPP + 3 Quinolinate -> 6 PPi + 13 CO + 3 Nicotinate ribonucleotide  (cytosol)

82. rxn41785_c, EC 1.17.1.11
   NAD + 2 Formate + 2 Oxidized-ferredoxins <-> NADH + 2 CO2 + H+ + 2 Reduced-ferredoxins  (cytosol)

83. rxn41598_c, EC 1.18.6.2
   40 H2O + 40 ATP + N2 + 12 Reduced-ferredoxins <-> 40 ADP + 40 Phosphate + 2 NH3 + 26 H+ + 3 H2 + 12 Oxidized-ferredoxins  (cytosol)

Genes: mro:MROS_1678, cgrn:4412665_01849, aur:HMPREF9243_1865, aft:BBF96_05200, lbh:Lbuc_2119, cth:Cthe_0605, gvh:HMPREF9231_0350, lacy:A4V08_23345, gvg:HMPREF0421_20414, gvg:HMPREF0421_20579, gvg:HMPREF0421_20243, gak:X907_0578, rpe:RPE_1761, azt:TSH58p_03810, abq:ABAZ39_06030, pmob:HG718_01310, con:TQ29_09885, gva:HMPREF0424_1119, bmx:BMS_2753, dto:TOL2_C38020, pcay:FRD00_28285, cap:CLDAP_13880, mbu:Mbur_1899, scd:Spica_1403, now:GBF35_11770, gvh:HMPREF9231_0802, kst:KSMBR1_2007, gvg:HMPREF0421_20492, dal:Dalk_2742, lagg:B0E33_10030, vei:Veis_0353, gvg:HMPREF0421_21230, gvh:HMPREF9231_0993, gvh:HMPREF9231_1173, gvg:HMPREF0421_21326, lrs:PX52LOC_03356, nao:Y958_30200, gvh:HMPREF9231_0674, pfla:Pflav_073950, gvg:HMPREF0421_21031, gvh:HMPREF9231_0066